A KEGG organism pathway
Organism: Marinarcus sediminis PCE-1
Projected from a reference pathway through KEGG orthologs, so not all of it need apply to this organism.
Only part of this genome's gene assignments is listed here.

## Reactions
- (2S,4S)-4-Hydroxy-2,3,4,5-tetrahydrodipicolinate => 2,3,4,5-Tetrahydrodipicolinate. 2,3,4,5-Tetrahydrodipicolinate + NAD+ + H2O <=> (2S,4S)-4-Hydroxy-2,3,4,5-tetrahydrodipicolinate + NADH + H+ (R04198, EC 1.17.1.8). Catalysed by 4-hydroxy-tetrahydrodipicolinate reductase: dapB (ACNI3C_02610).
- (2S,4S)-4-Hydroxy-2,3,4,5-tetrahydrodipicolinate => 2,3,4,5-Tetrahydrodipicolinate. 2,3,4,5-Tetrahydrodipicolinate + NADP+ + H2O <=> (2S,4S)-4-Hydroxy-2,3,4,5-tetrahydrodipicolinate + NADPH + H+ (R04199, EC 1.17.1.8). Catalysed by 4-hydroxy-tetrahydrodipicolinate reductase: dapB.
- LL-2,6-Diaminoheptanedioate <=> meso-2,6-Diaminoheptanedioate (R02735, EC 5.1.1.7). Catalysed by diaminopimelate epimerase: dapF (ACNI3C_03400).
- N-Acetyl-L-glutamate 5-phosphate => N-Acetyl-L-glutamate 5-semialdehyde. N-Acetyl-L-glutamate 5-semialdehyde + Orthophosphate + NADP+ <=> N-Acetyl-L-glutamate 5-phosphate + NADPH + H+ (R03443, EC 1.2.1.38). Catalysed by N-acetyl-gamma-glutamyl-phosphate reductase: argC (ACNI3C_01905).
- 2-Dehydro-3-deoxy-D-arabino-heptonate 7-phosphate => 3-Dehydroquinate. 2-Dehydro-3-deoxy-D-arabino-heptonate 7-phosphate <=> 3-Dehydroquinate + Orthophosphate (R03083, EC 4.2.3.4). Catalysed by 3-dehydroquinate synthase: aroB (ACNI3C_11390).
- L-Threonine => 2-Oxobutanoate. L-Threonine <=> 2-Oxobutanoate + Ammonia (R00996, EC 4.3.1.19). Catalysed by threonine dehydratase: ilvA (ACNI3C_02255).
- L-Methionine => S-Adenosyl-L-methionine. Orthophosphate + Diphosphate + S-Adenosyl-L-methionine <=> ATP + L-Methionine + H2O (R00177, EC 2.5.1.6). Catalysed by S-adenosylmethionine synthetase: metK (ACNI3C_01335).
- Phenylpyruvate => L-Phenylalanine. L-Phenylalanine + 2-Oxoglutarate <=> Phenylpyruvate + L-Glutamate (R00694, EC 2.6.1.9). Catalysed by histidinol-phosphate aminotransferase: hisC (ACNI3C_02670).
- 3-(4-Hydroxyphenyl)pyruvate => L-Tyrosine. L-Tyrosine + 2-Oxoglutarate <=> 3-(4-Hydroxyphenyl)pyruvate + L-Glutamate (R00734, EC 2.6.1.9). Catalysed by histidinol-phosphate aminotransferase: hisC.
- 3-(Imidazol-4-yl)-2-oxopropyl phosphate => L-Histidinol phosphate. L-Histidinol phosphate + 2-Oxoglutarate <=> 3-(Imidazol-4-yl)-2-oxopropyl phosphate + L-Glutamate (R03243, EC 2.6.1.9). Catalysed by histidinol-phosphate aminotransferase: hisC.
- L-Serine => Pyruvate. L-Serine <=> Pyruvate + Ammonia (R00220, EC 4.3.1.19). Catalysed by threonine dehydratase: ilvA.

The pathway described above: Biosynthesis of amino acids - Marinarcus sediminis PCE-1
KEGG pathway mseq01230
Class: Pathway map

## Modules complete in this genome
- Isoleucine biosynthesis, threonine => 2-oxobutanoate => isoleucine (M00570)
